Nitrosomonas_0 (cgj-tang/MAMBO_MCMC_run): Terpenoid backbone biosynthesis
Organism: Nitrosomonas europaea ATCC 19718
12 reactions and 9 genes.
The model file names no subsystems; reactions are grouped by the subsystem or pathway that their identifiers have in BiGG, VMH, KEGG or MetaCyc, so a group may be only a fragment of its pathway.

1. dimethyallyl diphosphate:NADP+ oxidoreductase, EC 1.17.1.2
   NADPH + H+ + 1-Hydroxy-2-methyl-2-butenyl 4-diphosphate => H2O + NADP + DMAPP  (cytosol_0)
   Genes: fig|228410.6.peg.727

2. Dimethylallyl-diphosphate:isopentenyl-diphosphate, EC 2.5.1.1
   Isopentenyldiphosphate + DMAPP => PPi + H+ + Geranyldiphosphate  (cytosol_0)
   Genes: (fig|228410.6.peg.2148) and (fig|228410.6.peg.1287) and unknown genes

3. Geranyl-diphosphate:isopentenyl-diphosphate geranyltrans-transferase, EC 2.5.1.10
   Isopentenyldiphosphate + Geranyldiphosphate => PPi + H+ + Farnesyldiphosphate  (cytosol_0)
   Genes: unknown genes and (fig|228410.6.peg.1287) and (fig|228410.6.peg.2148)) or (fig|228410.6.peg.1287)

4. trans trans Farnesyl diphosphate isopentenyl diphosphate farnesyltranstransferase, EC 2.5.1.29
   Isopentenyldiphosphate + Farnesyldiphosphate => PPi + H+ + Geranylgeranyl diphosphate  (cytosol_0)
   Genes: fig|228410.6.peg.2148

5. Undecaprenyl diphosphate synthase, EC 2.5.1.31
   8 Isopentenyldiphosphate + Farnesyldiphosphate <=> 8 PPi + 8 H+ + Bactoprenyl diphosphate  (cytosol_0)
   Genes: fig|228410.6.peg.1925

6. 1-Deoxy-D-xylulose-5-phosphate isomeroreductase, EC 1.1.1.267
   NADP + 2-C-methyl-D-erythritol4-phosphate <=> NADPH + H+ + 1-deoxy-D-xylulose5-phosphate  (cytosol_0)
   Genes: fig|228410.6.peg.1923

7. 1-hydroxy-2-methyl-2-(E)-butenyl 4-diphosphate reductase (dmpp), EC 1.17.1.2
   NADH + H+ + 1-Hydroxy-2-methyl-2-butenyl 4-diphosphate => H2O + NAD + DMAPP  (cytosol_0)
   Genes: fig|228410.6.peg.727

8. isopentenyl diphosphate NAD oxidoreductase, EC 1.17.1.2
   NADH + H+ + 1-Hydroxy-2-methyl-2-butenyl 4-diphosphate => H2O + NAD + Isopentenyldiphosphate  (cytosol_0)
   Genes: fig|228410.6.peg.727

9. CTP: 2-C-Methyl-D-erythritol 4-phosphate cytidylyltransferase, EC 2.7.7.60
   CTP + 2-C-methyl-D-erythritol4-phosphate <=> PPi + 4--cytidine5-diphospho-2-C-methyl-D-erythritol  (cytosol_0)
   Genes: fig|228410.6.peg.1588

10. ATP 4 Cytidine 5 diphospho 2 C methyl D erythritol 2 phosphotransferase, EC 2.7.1.148
   ATP + 4--cytidine5-diphospho-2-C-methyl-D-erythritol <=> ADP + H+ + 2-phospho-4--cytidine5-diphospho-2-C-methyl-D-erythritol  (cytosol_0)
   Genes: fig|228410.6.peg.2045

11. 2 Phospho 4 cytidine 5 diphospho 2 C methyl D erythritol CMP lyase cyclizing, EC 4.6.1.12
   2-phospho-4--cytidine5-diphospho-2-C-methyl-D-erythritol <=> CMP + 2-C-methyl-D-erythritol2-4-cyclodiphosphate  (cytosol_0)
   Genes: (fig|228410.6.peg.1572) or (fig|228410.6.peg.100)

12. isopentenyl-diphosphate:NAD(P)+ oxidoreductase, EC 1.17.1.2
   NADPH + H+ + 1-Hydroxy-2-methyl-2-butenyl 4-diphosphate => H2O + NADP + Isopentenyldiphosphate  (cytosol_0)
   Genes: fig|228410.6.peg.727

Genes: fig|228410.6.peg.727, fig|228410.6.peg.2148, fig|228410.6.peg.1923, fig|228410.6.peg.1572, fig|228410.6.peg.100, fig|228410.6.peg.2045, fig|228410.6.peg.1588, fig|228410.6.peg.1287, fig|228410.6.peg.1925